adenosylcobinamideGDP salvage from cobinamide II in an organism or community that the file does not name
Subsystem of output_pathwaytools_IAI1 (PaulineGHG/aucomana), a genome-scale metabolic model of an organism or community that the file does not name. It holds 4 reactions and 2 genes.

1. bifunctional cobinamide kinase and cobinamide phosphate guanylyltransferase
   H+ + adenosyl-cobinamide phosphate + GTP → adenosylcobinamide-GDP + diphosphate  (cytosol)
   Genes: ECIAI1_2074

2. RXN-19338
   a [reduced flavoprotein] + 2 [corrinoid adenosyltranferase]-cob(II)inamide → an [oxidized flavoprotein] + 2 H+ + 2 [corrinoid adenosyltranferase]-cob(I)inamide  (cytosol)

3. cob(I)alamin adenolsyltransferase/cobinamide ATP-dependent adenolsyltransferase
   2 ATP + 2 [corrinoid adenosyltranferase]-cob(I)inamide → 2 adenosylcobinamide + 2 triphosphate + 2 a  (cytosol)
   Genes: ECIAI1_1288

4. cob(I)alamin adenolsyltransferase/cobinamide ATP-dependent adenolsyltransferase
   cob(II)inamide + a → [corrinoid adenosyltranferase]-cob(II)inamide  (cytosol)
   Genes: ECIAI1_1288

Genes: ECIAI1_2074, ECIAI1_1288